output_orthofinder_from_HS (PaulineGHG/aucomana): CDP-diacylglycerol biosynthesis II
Organism: an organism or community that the file does not name
3 reactions and 4 genes.

1. glycerol-3-phosphate acyltransferase (RXN-10462)
   an acyl-[acyl-carrier protein] + sn-glycerol 3-phosphate => a 1-acyl-sn-glycerol 3-phosphate + a soluble [acyl-carrier protein]  (cytosol)
   Genes: c5011

2. 1-acyl-sn-glycerol-3-phosphate acyltransferase (1-ACYLGLYCEROL-3-P-ACYLTRANSFER-RXN)
   an acyl-[acyl-carrier protein] + a 1-acyl-sn-glycerol 3-phosphate => a 1,2-diacyl-sn-glycerol 3-phosphate + a soluble [acyl-carrier protein]  (cytosol)
   Genes: c3758

3. phosphatidate cytidylyltransferase (CDPDIGLYSYN-RXN)
   H+ + CTP + a 1,2-diacyl-sn-glycerol 3-phosphate => a CDP-diacylglycerol + diphosphate  (cytosol)
   Genes: (c0212) or (c1835)

Genes: c3758, c0212, c1835, c5011